Phosphatidylcholine Biosynthesis PC(22:6(4Z,7Z,10Z,13Z,16Z,19Z)/22:6(4Z,7Z,10Z,13Z,16Z,19Z)) (SMP0087193, PW088212)

Organism: Rattus norvegicus
Category: Metabolite Pathway / Metabolic
Propagated by homology from PW015866

Summary
Phosphatidylcholines (PC) are a class of phospholipids that incorporate a phosphocholine headgroup into a diacylglycerol backbone. They are the most abundant phospholipid in eukaryotic cell membranes and has both structural and signalling roles. In eukaryotes, there exist two phosphatidylcholine biosynthesis pathways: the Kennedy pathway and the methylation pathway. The Kennedy pathway begins with the direct phosphorylation of free choline into phosphocholine followed by conversion into CDP-choline and subsequently phosphatidylcholine. It is the major synthesis route in animals. The methylation pathway involves the 3 successive methylations of phosphatidylethanolamine to form phosphatidylcholine. The first reaction of the Kennedy pathway involves the cytosol-localized enzyme choline/ethanolamine kinase catalyzing the conversion of choline into phosphocholine. Second, choline-phosphate cytidylyltransferase, localized to the endoplasmic reticulum membrane, catalyzes the conversion of phosphocholine to CDP-choline. Last, choline/ethanolaminephosphotransferase catalyzes phosphatidylcholine biosynthesis from CDP-choline. It requires either magnesium or manganese ions as cofactors. A parallel Kennedy pathway forms phosphatidylethanolamine from ethanolamine - the only difference being a different enzyme, ethanolamine-phosphate cytidylyltransferase, catalyzing the second step. Phosphatidylethanolamine is also synthesized from phosphatidylserine in the mitochondrial membrane by phosphatidylserine decarboxylase. Phosphatidylethanolamine funnels into the methylation pathway in which phosphatidylethanolamine N-methyltransferase (PEMT) then catalyzes three sequential N-methylation steps to convert phosphatidylethanolamine to phosphatidylcholine. PEMT uses S-adenosyl-L-methionine as a methyl donor.

Proteins
Phosphatidylethanolamine N-methyltransferase (Pemt, Q08388); Phosphatidylserine decarboxylase proenzyme, mitochondrial (Pisd, D3ZAW2); Choline-phosphate cytidylyltransferase A (Pcyt1a, P19836); Ethanolamine-phosphate cytidylyltransferase (Pcyt2, O88637); Choline kinase alpha (Chka, Q01134); Cholinephosphotransferase 1 (Chpt1, Q66H21)

Metabolites
Adenosine diphosphate; Adenosine triphosphate; CDP-Choline; CDP-Ethanolamine; Carbon dioxide; Choline; Cytidine monophosphate; Cytidine triphosphate; DG(22:6(4Z,7Z,10Z,13Z,16Z,19Z)/22:6(4Z,7Z,10Z,13Z,16Z,19Z)/0:0); Ethanolamine; Hydrogen Ion; O-Phosphoethanolamine; PC(22:6(4Z,7Z,10Z,13Z,16Z,19Z)/22:6(4Z,7Z,10Z,13Z,16Z,19Z)); PE(22:6(4Z,7Z,10Z,13Z,16Z,19Z)/22:6(4Z,7Z,10Z,13Z,16Z,19Z)); PE-NMe(22:6(4Z,7Z,10Z,13Z,16Z,19Z)/22:6(4Z,7Z,10Z,13Z,16Z,19Z)); PE-NMe2(22:6(4Z,7Z,10Z,13Z,16Z,19Z)/22:6(4Z,7Z,10Z,13Z,16Z,19Z)); PS(22:6(4Z,7Z,10Z,13Z,16Z,19Z)/22:6(4Z,7Z,10Z,13Z,16Z,19Z)); Phosphorylcholine; Pyrophosphate; S-Adenosylhomocysteine; S-Adenosylmethionine

Reactions
1. PS(22:6(4Z,7Z,10Z,13Z,16Z,19Z)/22:6(4Z,7Z,10Z,13Z,16Z,19Z)) => PE(22:6(4Z,7Z,10Z,13Z,16Z,19Z)/22:6(4Z,7Z,10Z,13Z,16Z,19Z)) + Carbon dioxide; enzyme: Phosphatidylserine decarboxylase proenzyme, mitochondrial (Pisd)
2. Transport: PE(22:6(4Z,7Z,10Z,13Z,16Z,19Z)/22:6(4Z,7Z,10Z,13Z,16Z,19Z)) [Endoplasmic Reticulum Membrane] => PE(22:6(4Z,7Z,10Z,13Z,16Z,19Z)/22:6(4Z,7Z,10Z,13Z,16Z,19Z)) [Mitochondrial membrane]
3. Transport: PE(22:6(4Z,7Z,10Z,13Z,16Z,19Z)/22:6(4Z,7Z,10Z,13Z,16Z,19Z)) [Mitochondrial Inner Membrane] => PE(22:6(4Z,7Z,10Z,13Z,16Z,19Z)/22:6(4Z,7Z,10Z,13Z,16Z,19Z)) [Mitochondrial membrane]
4. PE(22:6(4Z,7Z,10Z,13Z,16Z,19Z)/22:6(4Z,7Z,10Z,13Z,16Z,19Z)) + S-Adenosylmethionine => S-Adenosylhomocysteine + PE-NMe(22:6(4Z,7Z,10Z,13Z,16Z,19Z)/22:6(4Z,7Z,10Z,13Z,16Z,19Z)); enzyme: Phosphatidylethanolamine N-methyltransferase (Pemt)
5. PE-NMe(22:6(4Z,7Z,10Z,13Z,16Z,19Z)/22:6(4Z,7Z,10Z,13Z,16Z,19Z)) + S-Adenosylmethionine => PE-NMe2(22:6(4Z,7Z,10Z,13Z,16Z,19Z)/22:6(4Z,7Z,10Z,13Z,16Z,19Z)) + S-Adenosylhomocysteine; enzyme: Phosphatidylethanolamine N-methyltransferase (Pemt); EC 2.1.1.71
6. PE-NMe2(22:6(4Z,7Z,10Z,13Z,16Z,19Z)/22:6(4Z,7Z,10Z,13Z,16Z,19Z)) + S-Adenosylmethionine => PC(22:6(4Z,7Z,10Z,13Z,16Z,19Z)/22:6(4Z,7Z,10Z,13Z,16Z,19Z)) + S-Adenosylhomocysteine; enzyme: Phosphatidylethanolamine N-methyltransferase (Pemt); EC 2.1.1.71
7. Transport: PC(22:6(4Z,7Z,10Z,13Z,16Z,19Z)/22:6(4Z,7Z,10Z,13Z,16Z,19Z)) [Endoplasmic Reticulum Membrane] => PC(22:6(4Z,7Z,10Z,13Z,16Z,19Z)/22:6(4Z,7Z,10Z,13Z,16Z,19Z)) [Mitochondrial membrane]
8. Ethanolamine + Adenosine triphosphate => Adenosine diphosphate + Hydrogen Ion + O-Phosphoethanolamine; enzyme: Choline/ethanolamine kinase (Chka); EC 2.7.1.82
9. Cytidine triphosphate + O-Phosphoethanolamine => CDP-Ethanolamine + Pyrophosphate; enzyme: Ethanolamine-phosphate cytidylyltransferase (Pcyt2); EC 2.7.7.14
10. CDP-Ethanolamine + DG(22:6(4Z,7Z,10Z,13Z,16Z,19Z)/22:6(4Z,7Z,10Z,13Z,16Z,19Z)/0:0) => Cytidine monophosphate + PE(22:6(4Z,7Z,10Z,13Z,16Z,19Z)/22:6(4Z,7Z,10Z,13Z,16Z,19Z)); enzyme: Cholinephosphotransferase 1 (Chpt1)
11. Choline + Adenosine triphosphate => Adenosine diphosphate + Phosphorylcholine; enzyme: Choline/ethanolamine kinase (Chka)
12. Cytidine triphosphate + Phosphorylcholine => CDP-Choline + Pyrophosphate; enzyme: Choline-phosphate cytidylyltransferase (Pcyt1a); EC 2.7.7.15
13. DG(22:6(4Z,7Z,10Z,13Z,16Z,19Z)/22:6(4Z,7Z,10Z,13Z,16Z,19Z)/0:0) + CDP-Choline => Cytidine monophosphate + PC(22:6(4Z,7Z,10Z,13Z,16Z,19Z)/22:6(4Z,7Z,10Z,13Z,16Z,19Z)) + Hydrogen Ion; enzyme: Cholinephosphotransferase 1 (Chpt1)

References
PMID 10493918, PMID 15489334, PMID 22673903, PMID 2166941, PMID 8381041